# Fatty acid metabolism - Wenyingzhuangia fucanilytica
KEGG pathway wfu01212
Organism: Wenyingzhuangia fucanilytica (Prokaryotes > Bacteria > Bacteroidota > Wenyingzhuangia)
Projected from a reference pathway through KEGG orthologs, so not all of it need apply to this organism.
Class: Pathway map

Fatty acid biosynthesis, elongation (module M00083, complete in this genome):
(1) Acetyl-[acyl-carrier protein] + Malonyl-[acyl-carrier protein] => Acetoacetyl-[acp]. Acetyl-[acyl-carrier protein] + Malonyl-[acyl-carrier protein] <=> Acetoacetyl-[acp] + CO2 + Acyl-carrier protein (R04355, EC 2.3.1.179). Catalysed by 3-oxoacyl-[acyl-carrier-protein] synthase II: AXE80_13170.
(2) Acetoacetyl-[acp] => (3R)-3-Hydroxybutanoyl-[acyl-carrier protein]. (3R)-3-Hydroxybutanoyl-[acyl-carrier protein] + NADP+ <=> Acetoacetyl-[acp] + NADPH + H+ (R04533, EC 1.1.1.100). Catalysed by 3-oxoacyl-[acyl-carrier protein] reductase: AXE80_04390, AXE80_11215.
(3) (3R)-3-Hydroxybutanoyl-[acyl-carrier protein] => But-2-enoyl-[acyl-carrier protein]. (3R)-3-Hydroxybutanoyl-[acyl-carrier protein] <=> But-2-enoyl-[acyl-carrier protein] + H2O (R04428, EC 4.2.1.59). Catalysed by UDP-3-O-[3-hydroxymyristoyl] N-acetylglucosamine deacetylase / 3-hydroxyacyl-[acyl-carrier-protein] dehydratase: AXE80_04370.
(4) But-2-enoyl-[acyl-carrier protein] => Butyryl-[acp]. Butyryl-[acp] + NAD+ <=> But-2-enoyl-[acyl-carrier protein] + NADH + H+ (R04429, EC 1.3.1.9). Catalysed by enoyl-[acyl-carrier protein] reductase I: AXE80_07485; enoyl-[acyl-carrier protein] reductase II: AXE80_04085. Alternatively: Butyryl-[acp] + NADP+ <=> But-2-enoyl-[acyl-carrier protein] + NADPH + H+ (R04430, EC 1.3.1.10). Catalysed by enoyl-[acyl-carrier protein] reductase I: AXE80_07485.
(5) Butyryl-[acp] + Malonyl-[acyl-carrier protein] => 3-Oxohexanoyl-[acp]. Butyryl-[acp] + Malonyl-[acyl-carrier protein] <=> 3-Oxohexanoyl-[acp] + CO2 + Acyl-carrier protein (R04952, EC 2.3.1.179). Catalysed by 3-oxoacyl-[acyl-carrier-protein] synthase II: AXE80_13170.
(6) 3-Oxohexanoyl-[acp] => (3R)-3-Hydroxyhexanoyl-[acyl-carrier protein]. (3R)-3-Hydroxyhexanoyl-[acyl-carrier protein] + NADP+ <=> 3-Oxohexanoyl-[acp] + NADPH + H+ (R04953, EC 1.1.1.100). Catalysed by 3-oxoacyl-[acyl-carrier protein] reductase: AXE80_04390, AXE80_11215.
(7) (3R)-3-Hydroxyhexanoyl-[acyl-carrier protein] => trans-Hex-2-enoyl-[acp]. (3R)-3-Hydroxyhexanoyl-[acyl-carrier protein] <=> trans-Hex-2-enoyl-[acp] + H2O (R04954, EC 4.2.1.59). Catalysed by UDP-3-O-[3-hydroxymyristoyl] N-acetylglucosamine deacetylase / 3-hydroxyacyl-[acyl-carrier-protein] dehydratase: AXE80_04370.
(8) trans-Hex-2-enoyl-[acp] => Hexanoyl-[acp]. Hexanoyl-[acp] + NAD+ <=> trans-Hex-2-enoyl-[acp] + NADH + H+ (R04955, EC 1.3.1.9). Catalysed by enoyl-[acyl-carrier protein] reductase I: AXE80_07485; enoyl-[acyl-carrier protein] reductase II: AXE80_04085. Alternatively: Hexanoyl-[acp] + NADP+ <=> trans-Hex-2-enoyl-[acp] + NADPH + H+ (R04956, EC 1.3.1.10). Catalysed by enoyl-[acyl-carrier protein] reductase I: AXE80_07485.
(9) Hexanoyl-[acp] + Malonyl-[acyl-carrier protein] => 3-Oxooctanoyl-[acp]. Hexanoyl-[acp] + Malonyl-[acyl-carrier protein] <=> 3-Oxooctanoyl-[acp] + CO2 + Acyl-carrier protein (R04957, EC 2.3.1.179). Catalysed by 3-oxoacyl-[acyl-carrier-protein] synthase II: AXE80_13170.
(10) 3-Oxooctanoyl-[acp] => (3R)-3-Hydroxyoctanoyl-[acyl-carrier protein]. (3R)-3-Hydroxyoctanoyl-[acyl-carrier protein] + NADP+ <=> 3-Oxooctanoyl-[acp] + NADPH + H+ (R04536, EC 1.1.1.100). Catalysed by 3-oxoacyl-[acyl-carrier protein] reductase: AXE80_04390, AXE80_11215.
(11) (3R)-3-Hydroxyoctanoyl-[acyl-carrier protein] => trans-Oct-2-enoyl-[acp]. (3R)-3-Hydroxyoctanoyl-[acyl-carrier protein] <=> trans-Oct-2-enoyl-[acp] + H2O (R04537, EC 4.2.1.59). Catalysed by UDP-3-O-[3-hydroxymyristoyl] N-acetylglucosamine deacetylase / 3-hydroxyacyl-[acyl-carrier-protein] dehydratase: AXE80_04370.
(12) trans-Oct-2-enoyl-[acp] => Octanoyl-[acp]. Octanoyl-[acp] + NAD+ <=> trans-Oct-2-enoyl-[acp] + NADH + H+ (R04958, EC 1.3.1.9). Catalysed by enoyl-[acyl-carrier protein] reductase I: AXE80_07485; enoyl-[acyl-carrier protein] reductase II: AXE80_04085. Alternatively: Octanoyl-[acp] + NADP+ <=> trans-Oct-2-enoyl-[acp] + NADPH + H+ (R04959, EC 1.3.1.10). Catalysed by enoyl-[acyl-carrier protein] reductase I: AXE80_07485.
(13) Octanoyl-[acp] + Malonyl-[acyl-carrier protein] => 3-Oxodecanoyl-[acp]. Octanoyl-[acp] + Malonyl-[acyl-carrier protein] <=> 3-Oxodecanoyl-[acp] + CO2 + Acyl-carrier protein (R04960, EC 2.3.1.179). Catalysed by 3-oxoacyl-[acyl-carrier-protein] synthase II: AXE80_13170.
(14) 3-Oxodecanoyl-[acp] => (3R)-3-Hydroxydecanoyl-[acyl-carrier protein]. (3R)-3-Hydroxydecanoyl-[acyl-carrier protein] + NADP+ <=> 3-Oxodecanoyl-[acp] + NADPH (R04534, EC 1.1.1.100). Catalysed by 3-oxoacyl-[acyl-carrier protein] reductase: AXE80_04390, AXE80_11215.
(15) (3R)-3-Hydroxydecanoyl-[acyl-carrier protein] => trans-Dec-2-enoyl-[acp]. (3R)-3-Hydroxydecanoyl-[acyl-carrier protein] <=> trans-Dec-2-enoyl-[acp] + H2O (R04535, EC 4.2.1.59). Catalysed by UDP-3-O-[3-hydroxymyristoyl] N-acetylglucosamine deacetylase / 3-hydroxyacyl-[acyl-carrier-protein] dehydratase: AXE80_04370.
(16) trans-Dec-2-enoyl-[acp] => Decanoyl-[acp]. Decanoyl-[acp] + NAD+ <=> trans-Dec-2-enoyl-[acp] + NADH + H+ (R04961, EC 1.3.1.9). Catalysed by enoyl-[acyl-carrier protein] reductase I: AXE80_07485; enoyl-[acyl-carrier protein] reductase II: AXE80_04085. Alternatively: Decanoyl-[acp] + NADP+ <=> trans-Dec-2-enoyl-[acp] + NADPH + H+ (R04962, EC 1.3.1.10). Catalysed by enoyl-[acyl-carrier protein] reductase I: AXE80_07485.
(17) Decanoyl-[acp] + Malonyl-[acyl-carrier protein] => 3-Oxododecanoyl-[acp]. Decanoyl-[acp] + Malonyl-[acyl-carrier protein] <=> 3-Oxododecanoyl-[acp] + CO2 + Acyl-carrier protein (R04963, EC 2.3.1.179). Catalysed by 3-oxoacyl-[acyl-carrier-protein] synthase II: AXE80_13170.
(18) 3-Oxododecanoyl-[acp] => (3R)-3-Hydroxydodecanoyl-[acyl-carrier protein]. (3R)-3-Hydroxydodecanoyl-[acyl-carrier protein] + NADP+ <=> 3-Oxododecanoyl-[acp] + NADPH + H+ (R04964, EC 1.1.1.100). Catalysed by 3-oxoacyl-[acyl-carrier protein] reductase: AXE80_04390, AXE80_11215.
(19) (3R)-3-Hydroxydodecanoyl-[acyl-carrier protein] => trans-Dodec-2-enoyl-[acp]. (3R)-3-Hydroxydodecanoyl-[acyl-carrier protein] <=> trans-Dodec-2-enoyl-[acp] + H2O (R04965, EC 4.2.1.59). Catalysed by UDP-3-O-[3-hydroxymyristoyl] N-acetylglucosamine deacetylase / 3-hydroxyacyl-[acyl-carrier-protein] dehydratase: AXE80_04370.
(20) trans-Dodec-2-enoyl-[acp] => Dodecanoyl-[acyl-carrier protein]. Dodecanoyl-[acyl-carrier protein] + NAD+ <=> trans-Dodec-2-enoyl-[acp] + NADH + H+ (R04724, EC 1.3.1.9). Catalysed by enoyl-[acyl-carrier protein] reductase I: AXE80_07485; enoyl-[acyl-carrier protein] reductase II: AXE80_04085. Alternatively: Dodecanoyl-[acyl-carrier protein] + NADP+ <=> trans-Dodec-2-enoyl-[acp] + NADPH + H+ (R04725, EC 1.3.1.10). Catalysed by enoyl-[acyl-carrier protein] reductase I: AXE80_07485.
(21) Dodecanoyl-[acyl-carrier protein] + Malonyl-[acyl-carrier protein] => 3-Oxotetradecanoyl-[acp]. Dodecanoyl-[acyl-carrier protein] + Malonyl-[acyl-carrier protein] <=> 3-Oxotetradecanoyl-[acp] + CO2 + Acyl-carrier protein (R04726, EC 2.3.1.179). Catalysed by 3-oxoacyl-[acyl-carrier-protein] synthase II: AXE80_13170.
(22) 3-Oxotetradecanoyl-[acp] => (3R)-3-Hydroxytetradecanoyl-[acyl-carrier protein]. (3R)-3-Hydroxytetradecanoyl-[acyl-carrier protein] + NADP+ <=> 3-Oxotetradecanoyl-[acp] + NADPH + H+ (R04566, EC 1.1.1.100). Catalysed by 3-oxoacyl-[acyl-carrier protein] reductase: AXE80_04390, AXE80_11215.
(23) (3R)-3-Hydroxytetradecanoyl-[acyl-carrier protein] => trans-Tetradec-2-enoyl-[acp]. (3R)-3-Hydroxytetradecanoyl-[acyl-carrier protein] <=> trans-Tetradec-2-enoyl-[acp] + H2O (R04568, EC 4.2.1.59). Catalysed by UDP-3-O-[3-hydroxymyristoyl] N-acetylglucosamine deacetylase / 3-hydroxyacyl-[acyl-carrier-protein] dehydratase: AXE80_04370.
(24) trans-Tetradec-2-enoyl-[acp] => Tetradecanoyl-[acp]. Tetradecanoyl-[acp] + NAD+ <=> trans-Tetradec-2-enoyl-[acp] + NADH + H+ (R04966, EC 1.3.1.9). Catalysed by enoyl-[acyl-carrier protein] reductase I: AXE80_07485; enoyl-[acyl-carrier protein] reductase II: AXE80_04085. Alternatively: Tetradecanoyl-[acp] + NADP+ <=> trans-Tetradec-2-enoyl-[acp] + NADPH + H+ (R04967, EC 1.3.1.10). Catalysed by enoyl-[acyl-carrier protein] reductase I: AXE80_07485.
(25) Tetradecanoyl-[acp] + Malonyl-[acyl-carrier protein] => 3-Oxohexadecanoyl-[acp]. Tetradecanoyl-[acp] + Malonyl-[acyl-carrier protein] <=> 3-Oxohexadecanoyl-[acp] + CO2 + Acyl-carrier protein (R04968, EC 2.3.1.179). Catalysed by 3-oxoacyl-[acyl-carrier-protein] synthase II: AXE80_13170.
(26) 3-Oxohexadecanoyl-[acp] => (3R)-3-Hydroxypalmitoyl-[acyl-carrier protein]. (3R)-3-Hydroxypalmitoyl-[acyl-carrier protein] + NADP+ <=> 3-Oxohexadecanoyl-[acp] + NADPH + H+ (R04543, EC 1.1.1.100). Catalysed by 3-oxoacyl-[acyl-carrier protein] reductase: AXE80_04390, AXE80_11215.
(27) (3R)-3-Hydroxypalmitoyl-[acyl-carrier protein] => trans-Hexadec-2-enoyl-[acp]. (3R)-3-Hydroxypalmitoyl-[acyl-carrier protein] <=> trans-Hexadec-2-enoyl-[acp] + H2O (R04544, EC 4.2.1.59). Catalysed by UDP-3-O-[3-hydroxymyristoyl] N-acetylglucosamine deacetylase / 3-hydroxyacyl-[acyl-carrier-protein] dehydratase: AXE80_04370.
(28) trans-Hexadec-2-enoyl-[acp] => Hexadecanoyl-[acp]. Hexadecanoyl-[acp] + NAD+ <=> trans-Hexadec-2-enoyl-[acp] + NADH + H+ (R04969, EC 1.3.1.9). Catalysed by enoyl-[acyl-carrier protein] reductase I: AXE80_07485; enoyl-[acyl-carrier protein] reductase II: AXE80_04085. Alternatively: Hexadecanoyl-[acp] + NADP+ <=> trans-Hexadec-2-enoyl-[acp] + NADPH + H+ (R04970, EC 1.3.1.10). Catalysed by enoyl-[acyl-carrier protein] reductase I: AXE80_07485.

Fatty acid biosynthesis, initiation (module M00082, complete in this genome):
(1) Acetyl-CoA => Malonyl-CoA. ATP + Acetyl-CoA + HCO3- <=> ADP + Orthophosphate + Malonyl-CoA (R00742, EC 6.4.1.2). Catalysed by acetyl-CoA carboxylase, biotin carboxylase subunit: AXE80_11635; acetyl-CoA carboxylase carboxyl transferase subunit alpha: AXE80_11040; acetyl-CoA carboxylase carboxyl transferase subunit beta: AXE80_00910; acetyl-CoA carboxylase biotin carboxyl carrier protein: AXE80_11640.
(2) Malonyl-CoA => Malonyl-[acyl-carrier protein]. Malonyl-CoA + Acyl-carrier protein <=> CoA + Malonyl-[acyl-carrier protein] (R01626, EC 2.3.1.39). Catalysed by [acyl-carrier-protein] S-malonyltransferase: AXE80_01845.
(3) From the substrate of step 1: Acetyl-CoA => Acetyl-[acyl-carrier protein]. Reaction R01624. No gene is listed for this step.
(4) Acetyl-[acyl-carrier protein] + Malonyl-[acyl-carrier protein] => Acetoacetyl-[acp]. Reaction R04355 (AXE80_13170), as in step 1 of module M00083.
* Alternative to steps 3-4: Acetyl-CoA + Malonyl-[acyl-carrier protein] => Acetoacetyl-[acp]. Acetyl-CoA + Malonyl-[acyl-carrier protein] <=> Acetoacetyl-[acp] + CoA + CO2 (R10707, EC 2.3.1.180). Catalysed by 3-oxoacyl-[acyl-carrier-protein] synthase III: AXE80_09565, AXE80_11645.

Further reactions:
* (S)-3-Hydroxyhexadecanoyl-CoA <=> 3-Oxopalmitoyl-CoA. (S)-3-Hydroxyhexadecanoyl-CoA + NAD+ <=> 3-Oxopalmitoyl-CoA + NADH + H+ (R04737, EC 1.1.1.35). Catalysed by 3-hydroxyacyl-CoA dehydrogenase: AXE80_06565.
* 3-Oxopalmitoyl-CoA <=> Tetradecanoyl-CoA + Acetyl-CoA. Tetradecanoyl-CoA + Acetyl-CoA <=> CoA + 3-Oxopalmitoyl-CoA (R03991, EC 2.3.1.16). Catalysed by acetyl-CoA acyltransferase: AXE80_06560.
* (S)-3-Hydroxytetradecanoyl-CoA <=> 3-Oxotetradecanoyl-CoA. (S)-3-Hydroxytetradecanoyl-CoA + NAD+ <=> 3-Oxotetradecanoyl-CoA + NADH (R04739, EC 1.1.1.35). Catalysed by 3-hydroxyacyl-CoA dehydrogenase: AXE80_06565.
* 3-Oxotetradecanoyl-CoA <=> Lauroyl-CoA + Acetyl-CoA. Lauroyl-CoA + Acetyl-CoA <=> CoA + 3-Oxotetradecanoyl-CoA (R03858, EC 2.3.1.16). Catalysed by acetyl-CoA acyltransferase: AXE80_06560.
* (S)-3-Hydroxydodecanoyl-CoA <=> 3-Oxododecanoyl-CoA. (S)-3-Hydroxydodecanoyl-CoA + NAD+ <=> 3-Oxododecanoyl-CoA + NADH + H+ (R04741, EC 1.1.1.35). Catalysed by 3-hydroxyacyl-CoA dehydrogenase: AXE80_06565.
* 3-Oxododecanoyl-CoA <=> Decanoyl-CoA + Acetyl-CoA. Decanoyl-CoA + Acetyl-CoA <=> CoA + 3-Oxododecanoyl-CoA (R04742, EC 2.3.1.16). Catalysed by acetyl-CoA acyltransferase: AXE80_06560.
* (S)-Hydroxydecanoyl-CoA <=> 3-Oxodecanoyl-CoA. (S)-Hydroxydecanoyl-CoA + NAD+ <=> 3-Oxodecanoyl-CoA + NADH + H+ (R04743, EC 1.1.1.35). Catalysed by 3-hydroxyacyl-CoA dehydrogenase: AXE80_06565.
* 3-Oxodecanoyl-CoA <=> Octanoyl-CoA + Acetyl-CoA. Octanoyl-CoA + Acetyl-CoA <=> CoA + 3-Oxodecanoyl-CoA (R03778, EC 2.3.1.16). Catalysed by acetyl-CoA acyltransferase: AXE80_06560.
* (S)-3-Hydroxyoctanoyl-CoA <=> 3-Oxooctanoyl-CoA. (S)-3-Hydroxyoctanoyl-CoA + NAD+ <=> 3-Oxooctanoyl-CoA + NADH + H+ (R04745, EC 1.1.1.35). Catalysed by 3-hydroxyacyl-CoA dehydrogenase: AXE80_06565.
* 3-Oxooctanoyl-CoA <=> Hexanoyl-CoA + Acetyl-CoA. Hexanoyl-CoA + Acetyl-CoA <=> CoA + 3-Oxooctanoyl-CoA (R04747, EC 2.3.1.16). Catalysed by acetyl-CoA acyltransferase: AXE80_06560.
* (S)-Hydroxyhexanoyl-CoA <=> 3-Oxohexanoyl-CoA. (S)-Hydroxyhexanoyl-CoA + NAD+ <=> 3-Oxohexanoyl-CoA + NADH + H+ (R04748, EC 1.1.1.35). Catalysed by 3-hydroxyacyl-CoA dehydrogenase: AXE80_06565.
* 3-Oxohexanoyl-CoA <=> Butanoyl-CoA + Acetyl-CoA. Acetyl-CoA + Butanoyl-CoA <=> CoA + 3-Oxohexanoyl-CoA (R01177, EC 2.3.1.16, 2.3.1.9). Catalysed by acetyl-CoA C-acetyltransferase: AXE80_11910; acetyl-CoA acyltransferase: AXE80_06560.
* (S)-3-Hydroxybutanoyl-CoA <=> Acetoacetyl-CoA. (S)-3-Hydroxybutanoyl-CoA + NAD+ <=> Acetoacetyl-CoA + NADH + H+ (R01975, EC 1.1.1.35). Catalysed by 3-hydroxyacyl-CoA dehydrogenase: AXE80_06565.
* Acetoacetyl-CoA <=> Acetyl-CoA. 2 Acetyl-CoA <=> CoA + Acetoacetyl-CoA (R00238, EC 2.3.1.16, 2.3.1.9). Catalysed by acetyl-CoA C-acetyltransferase: AXE80_11910; acetyl-CoA acyltransferase: AXE80_06560.
* Hexadecanoic acid => Palmitoyl-CoA. ATP + Hexadecanoic acid + CoA <=> AMP + Palmitoyl-CoA + Diphosphate (R01280, EC 6.2.1.3). Catalysed by long-chain-fatty-acid---CoA ligase: AXE80_09505.
* Hexadecanoyl-[acp] => 3-Oxostearoyl-[acp]. Hexadecanoyl-[acp] + Malonyl-[acyl-carrier protein] <=> 3-Oxostearoyl-[acp] + Acyl-carrier protein + CO2 (R07762, EC 2.3.1.179). Catalysed by 3-oxoacyl-[acyl-carrier-protein] synthase II: AXE80_13170.
* 3-Oxostearoyl-[acp] => (3R)-3-Hydroxyoctadecanoyl-[acyl-carrier protein]. 3-Oxostearoyl-[acp] + NADPH + H+ <=> (3R)-3-Hydroxyoctadecanoyl-[acyl-carrier protein] + NADP+ (R07763, EC 1.1.1.100). Catalysed by 3-oxoacyl-[acyl-carrier protein] reductase: AXE80_04390, AXE80_11215.
* (2E)-Octadecenoyl-[acp] => Octadecanoyl-[acyl-carrier protein]. (2E)-Octadecenoyl-[acp] + NADH + H+ <=> Octadecanoyl-[acyl-carrier protein] + NAD+ (R07765, EC 1.3.1.9). Catalysed by enoyl-[acyl-carrier protein] reductase I: AXE80_07485; enoyl-[acyl-carrier protein] reductase II: AXE80_04085.

Modules complete in this genome:
* beta-Oxidation, acyl-CoA synthesis (M00086)
* Fatty acid biosynthesis, initiation (M00082)
* Fatty acid biosynthesis, elongation (M00083)
